Other Amino Acid Metabolism in Methylobacterium radiotolerans JCM 2831
Subsystem of EMBL GEMs Methylobacterium radiotolerans JCM 2831, a genome-scale metabolic model of Methylobacterium radiotolerans JCM 2831. It holds 4 reactions and 6 genes.
The model file names no subsystems; reactions are grouped by the subsystem or pathway that their identifiers have in BiGG, VMH, KEGG or MetaCyc, so a group may be only a fragment of its pathway.

1. Amidase, EC 3.5.1.4
   H2O + Acetamide -> Acetate + Ammonium  (cytosol)
   Genes: MRAD2831_RS47940 or MRAD2831_RS59175

2. Choline dehydrogenase, EC 1.1.1.1
   Choline + NAD+ -> Betaine aldehyde + H+ + NADH  (cytosol)
   Genes: MRAD2831_RS33645 or MRAD2831_RS50760

3. D amino acid oxidase, EC 1.4.3.3
   D-Alanine + H2O + O2 -> Hydrogen peroxide + Ammonium + Pyruvate  (cytosol)
   Genes: WP_085985327.1

4. G glutamyltransferase, EC 2.3.2.2
   L-Alanine + Reduced glutathione -> Cys-Gly + 5 L Glutamyl L alanine  (cytosol)
   Genes: ggt